Model Exported from COBRA Toolbox (hongzhonglu/yeast_GEM_multi_omics_analysis): Steroid biosynthesis
Organism: Saccharomyces cerevisiae S288C
21 reactions and 15 genes.

1. acyl-CoA:sterol acyltransferase (oleoyl-CoA:ergosterol), ER membrane (r_0127)
   oleoyl-CoA + ergosterol => CoA + ergosteryl oleate  (cytoplasm)
   Genes: ARE1 [YCR048W] or ARE2 [YNR019W]
   Note: rxnDirection curated (PR #227)

2. acyl-CoA:sterol acyltransferase (palmitoleoyl-CoA:ergosterol), ER membrane (r_0132)
   palmitoleoyl-CoA(4-) + ergosterol <=> CoA + ergosteryl palmitoleate  (cytoplasm)
   Genes: ARE1 [YCR048W] or ARE2 [YNR019W]

3. C-s24 sterol reductase (r_0244)
   ergosta-5,7,22,24(28)-tetraen-3beta-ol + H+ + NADPH => ergosterol + NADP(+)  (cytoplasm)
   Genes: ERG4 [YGL012W]

4. lanosterol synthase (r_0698)
   (S)-2,3-epoxysqualene => lanosterol  (cytoplasm)
   Genes: ERG7 [YHR072W]

5. cytochrome P450 lanosterol 14-alpha-demethylase (NADP) (r_0317)
   2 H+ + lanosterol + 3 NADPH + 3 oxygen => 4,4-dimethyl-5alpha-cholesta-8,14,24-trien-3beta-ol + formate + 4 H2O + 3 NADP(+)  (cytoplasm)
   Genes: ERG11 [YHR007C] and NCP1 [YHR042W]

6. C-14 sterol reductase (r_0231)
   4,4-dimethyl-5alpha-cholesta-8,14,24-trien-3beta-ol + H+ + NADPH => 14-demethyllanosterol + NADP(+)  (cytoplasm)
   Genes: ERG24 [YNL280C]

7. C-4 sterol methyl oxidase (4,4-dimethylzymosterol) (r_0241)
   14-demethyllanosterol + 5 H+ + 3 oxygen + 6 Ferrocytochrome b5 => 4beta-methylzymosterol-4alpha-carboxylic acid + 4 H2O + 6 Ferricytochrome b5  (cytoplasm)
   Genes: ERG25 [YGR060W]
   Note: model.S(601,217) curated (PR #222)

8. C-3 sterol dehydrogenase (4-methylzymosterol) (r_0235)
   4beta-methylzymosterol-4alpha-carboxylic acid + NAD => 3-dehydro-4-methylzymosterol + CO2 + NADH  (cytoplasm)
   Genes: ERG26 [YGL001C]
   Note: model.S(601,211) curated (PR #222)

9. C-3 sterol keto reductase (4-methylzymosterol) (r_0236)
   3-dehydro-4-methylzymosterol + H+ + NADPH => 4alpha-methylzymosterol + NADP(+)  (cytoplasm)
   Genes: ERG27 [YLR100W]

10. C-4 methyl sterol oxidase (r_0238)
   4alpha-methylzymosterol + H+ + NADPH + oxygen => H2O + NADP(+) + zymosterol intermediate 1a  (cytoplasm)
   Genes: ERG25 [YGR060W]

11. C-3 sterol dehydrogenase (r_0234)
   NADP(+) + zymosterol intermediate 1c => CO2 + NADPH + zymosterol intermediate 2  (cytoplasm)
   Genes: ERG26 [YGL001C]
   Note: model.S(601,210) curated (PR #222)

12. C-3 sterol keto reductase (zymosterol) (r_0237)
   H+ + NADPH + zymosterol intermediate 2 => NADP(+) + zymosterol  (cytoplasm)
   Genes: ERG27 [YLR100W]

13. S-adenosyl-methionine delta-24-sterol-c-methyltransferase (r_0986)
   S-adenosyl-L-methionine + zymosterol => fecosterol + H+ + S-adenosyl-L-homocysteine  (cytoplasm)
   Genes: ERG6 [YML008C]

14. C-8 sterol isomerase (r_0243)
   fecosterol => episterol  (cytoplasm)
   Genes: ERG2 [YMR202W]

15. C-5 sterol desaturase (r_0242)
   episterol + H+ + NADPH + oxygen => ergosta-5,7,24(28)-trien-3beta-ol + 2 H2O + NADP(+)  (cytoplasm)
   Genes: ERG3 [YLR056W]

16. cholestenol delta-isomerase, lumped reaction (r_1682)
   oxygen + S-adenosyl-L-methionine + zymosterol => ergosta-5,7,22,24(28)-tetraen-3beta-ol + H+ + 2 H2O + S-adenosyl-L-homocysteine  (cytoplasm)

17. C-4 methyl sterol oxidase (r_0239)
   H+ + NADPH + oxygen + zymosterol intermediate 1a => 2 H2O + NADP(+) + zymosterol intermediate 1b  (cytoplasm)
   Genes: ERG25 [YGR060W]

18. C-4 methyl sterol oxidase (r_0240)
   NADPH + oxygen + zymosterol intermediate 1b => H2O + NADP(+) + zymosterol intermediate 1c  (cytoplasm)
   Genes: ERG25 [YGR060W]
   Note: model.S(601,216) curated (PR #222)

19. squalene epoxidase (NAD) (r_1010)
   H+ + NADH + oxygen + squalene => (S)-2,3-epoxysqualene + H2O + NAD  (cytoplasm)
   Genes: ERG1 [YGR175C]

20. squalene epoxidase (NADP) (r_1011)
   H+ + NADPH + oxygen + squalene => (S)-2,3-epoxysqualene + H2O + NADP(+)  (cytoplasm)
   Genes: ERG1 [YGR175C]

21. squalene synthase (r_1012)
   2 farnesyl diphosphate + H+ + NADPH => 2 diphosphate + NADP(+) + squalene  (cytoplasm)
   Genes: ERG9 [YHR190W]

Genes: ARE1, ARE2, ERG24, ERG26, ERG27, ERG25, ERG3, ERG2, ERG4, ERG11, NCP1, ERG7, ERG6, ERG1, ERG9